Vitamin B2 metabolism in Pseudomonas stutzeri SLG510A3 8
Subsystem of AGORA2 Pseudomonas stutzeri SLG510A3 8, a genome-scale metabolic model of Pseudomonas stutzeri SLG510A3 8, version 2.01. It holds 13 reactions and 11 genes.
Reactions are grouped by the subsystem they have in other AGORA2 strains.

1. 3,4-Dihydroxy-2-butanone-4-phosphate synthase (DB4PS), EC 4.1.99.12
   D-ribulose 5-phosphate(2-) -> 3,4-dihydroxy-2-butanone 4-phosphate + Formate + H+  (cytoplasm)
   Genes: (Pseudomonas_stutzeri_SLG510A3_8__.RAST.CDS.815 or Pseudomonas_stutzeri_SLG510A3_8__.RAST.CDS.821) and Pseudomonas_stutzeri_SLG510A3_8__.RAST.CDS.815

2. riboflavin synthase (RBFSa), EC 2.5.1.9
   4-(1-D-Ribitylamino)-5-aminouracil + 3,4-dihydroxy-2-butanone 4-phosphate -> 6,7-Dimethyl-8-(1-D-ribityl)lumazine + 2 H2O + phosphate  (cytoplasm)
   Genes: Pseudomonas_stutzeri_SLG510A3_8__.RAST.CDS.816

3. riboflavin synthase (RBFSb), EC 2.5.1.9
   2 6,7-Dimethyl-8-(1-D-ribityl)lumazine -> 4-(1-D-Ribitylamino)-5-aminouracil + Riboflavin  (cytoplasm)
   Genes: Pseudomonas_stutzeri_SLG510A3_8__.RAST.CDS.814

4. Riboflavin Kinase (RBFK), EC 2.7.1.26
   ATP + Riboflavin -> ADP + FMN + H+  (cytoplasm)
   Genes: Pseudomonas_stutzeri_SLG510A3_8__.RAST.CDS.951 and Pseudomonas_stutzeri_SLG510A3_8__.RAST.CDS.951

5. FMN Adenylyltransferase (FMNAT), EC 2.7.7.2
   ATP + FMN + H+ -> FAD + Diphosphate  (cytoplasm)
   Genes: Pseudomonas_stutzeri_SLG510A3_8__.RAST.CDS.951 and Pseudomonas_stutzeri_SLG510A3_8__.RAST.CDS.951

6. FMN reductase (FMNRx), EC 1.5.1.29
   FMN + H+ + NADH -> Reduced FMN + NAD+  (cytoplasm)
   Genes: Pseudomonas_stutzeri_SLG510A3_8__.RAST.CDS.297

7. Ferroxidase (FERO), EC 1.16.3.1
   4 Fe2+ + 4 H+ + O2 -> 4 Fe3+ + 2 H2O  (cytoplasm)
   Genes: Pseudomonas_stutzeri_SLG510A3_8__.RAST.CDS.3016

8. GTP cyclohydrolase II (GTPCII), EC 3.5.4.25
   GTP + 3 H2O -> 2,5-Diamino-6-hydroxy-4-(5-phosphoribosylamino)-pyrimidine + Formate + 2 H+ + Diphosphate  (cytoplasm)
   Genes: Pseudomonas_stutzeri_SLG510A3_8__.RAST.CDS.821 or Pseudomonas_stutzeri_SLG510A3_8__.RAST.CDS.815

9. diaminohydroxyphosphoribosylaminopyrimidine deaminase (DHPPDA), EC 3.5.4.26
   2,5-Diamino-6-hydroxy-4-(5-phosphoribosylamino)-pyrimidine + H2O + H+ -> 5-Amino-6-(5-phosphoribosylamino)uracil + Ammonium  (cytoplasm)
   Genes: Pseudomonas_stutzeri_SLG510A3_8__.RAST.CDS.813 and Pseudomonas_stutzeri_SLG510A3_8__.RAST.CDS.813

10. 5-amino-6-(5-phosphoribosylamino)uracil reductase (APRAUR), EC 1.1.1.193
   5-Amino-6-(5-phosphoribosylamino)uracil + H+ + NADPH -> 5-Amino-6-(5-phosphoribitylamino)uracil + NADP+  (cytoplasm)
   Genes: Pseudomonas_stutzeri_SLG510A3_8__.RAST.CDS.813

11. pyrimidine phosphatase (PMDPHT), EC 3.1.3.-
   5-Amino-6-(5-phosphoribitylamino)uracil + H2O -> 4-(1-D-Ribitylamino)-5-aminouracil + phosphate  (cytoplasm)

12. GTP diphosphokinase (GTPDPK), EC 2.7.6.5
   ATP + GTP -> AMP + Guanosine 3-diphosphate 5-triphosphate + H+  (cytoplasm)
   Genes: Pseudomonas_stutzeri_SLG510A3_8__.RAST.CDS.2876 or Pseudomonas_stutzeri_SLG510A3_8__.RAST.CDS.517

13. 5-Nucleotidase (dTMP) (NTD5_a), EC 3.1.3.35, 3.1.3.5, 3.1.3.89
   H2O + NMN -> phosphate + N-Ribosylnicotinamide  (cytoplasm)
   Genes: Pseudomonas_stutzeri_SLG510A3_8__.RAST.CDS.4343